Cardiolipin Biosynthesis CL(20:3(11Z,14Z,17Z)/14:0/16:1(9Z)/20:2(11Z,14Z)) (SMP0229020)

Organism: Homo sapiens
Category: Metabolite Pathway / Metabolic

Reactions among these elements
1. Dihydroxyacetone phosphate + NADH => Glycerol 3-phosphate + NAD; enzyme: Glycerol-3-phosphate dehydrogenase [NAD(+)], cytoplasmic (GPD1)

Proteins
Glycerol-3-phosphate dehydrogenase [NAD(+)], cytoplasmic (GPD1, P21695); 1-Acyl-sn-glycerol-3-phosphate acyltransferase epsilon (AGPAT5, Q9NUQ2); Phosphatidate cytidylyltransferase 2 (CDS2, O95674); CDP-diacylglycerol--glycerol-3-phosphate 3-phosphatidyltransferase, mitochondrial (PGS1, Q32NB8); Phosphatidylglycerophosphatase and protein-tyrosine phosphatase 1 (PTPMT1, Q8WUK0); Cardiolipin synthase (CRLS1, Q9UJA2); Glycerol-3-phosphate acyltransferase

Genes in the diagram
GPAM

Metabolites
Coenzyme A; Cytidine monophosphate; Cytidine triphosphate; Dihydroxyacetone phosphate; Eicosatrienoyl-CoA; Glycerol 3-phosphate; Hydrogen Ion; NAD; NADH; PG(16:0/16:0); Phosphate; Pyrophosphate; Tetradecanoyl-CoA ; Water

Description
Cardiolipin (CL) is an important component of the inner mitochondrial membrane where it constitutes about 20% of the total lipid composition. It is essential for the optimal function of numerous enzymes that are involved in mitochondrial energy metabolism (Wikipedia). Cardiolipin biosynthesis occurs mainly in the mitochondria, but there also exists an alternative synthesis route for CDP-diacylglycerol that takes place in the endoplasmic reticulum. This second route may supplement this pathway. All membrane-localized enzymes are coloured dark green in the image. First, dihydroxyacetone phosphate (or glycerone phosphate) from glycolysis is used by the cytosolic enzyme glycerol-3-phosphate dehydrogenase [NAD(+)] to synthesize sn-glycerol 3-phosphate. Second, the mitochondrial outer membrane enzyme glycerol-3-phosphate acyltransferase esterifies an acyl-group to the sn-1 position of sn-glycerol 3-phosphate to form 1-acyl-sn-glycerol 3-phosphate (lysophosphatidic acid or LPA). Third, the enzyme 1-acyl-sn-glycerol-3-phosphate acyltransferase converts LPA into phosphatidic acid (PA or 1,2-diacyl-sn-glycerol 3-phosphate) by esterifying an acyl-group to the sn-2 position of the glycerol backbone. PA is then transferred to the inner mitochondrial membrane to continue cardiolipin synthesis. Fourth, magnesium-dependent phosphatidate cytidylyltransferase catalyzes the conversion of PA into CDP-diacylglycerol. Fifth, CDP-diacylglycerol--glycerol-3-phosphate 3-phosphatidyltransferase synthesizes phosphatidylglycerophosphate (PGP). Sixth, phosphatidylglycerophosphatase and protein-tyrosine phosphatase dephosphorylates PGP to form phosphatidylglycerol (PG). Last, cardiolipin synthase catalyzes the synthesis of cardiolipin by transferring a phosphatidyl group from a second CDP-diacylglycerol to PG. It requires a divalent metal cation cofactor.

References
PMID 16678169, PMID 21173190, PMID 22409430, PMID 18238778, PMID 24549054, PMID 7772607, PMID 14702039, PMID 17974005